One subsystem of AGORA2 Gemella sanguinis M325, a genome-scale metabolic model of Gemella sanguinis M325, version 2.01: 17 reactions and 14 genes.
Reactions are grouped by the subsystem they have in other AGORA2 strains.

reaction | equation | compartment | EC | gene rule | PMID
2-Deoxy-D-ribose-5-phosphate acetaldehyde-lyase | 2-deoxy-D-ribose 5-phosphate(2-) <-> Acetaldehyde + Glyceraldehyde 3-phosphate | cytoplasm | 4.1.2.4 | g.2335.peg.1598 | -
Transaldolase | Glyceraldehyde 3-phosphate + Sedoheptulose 7-phosphate <-> D-Erythrose 4-phosphate + D-Fructose 6-phosphate | cytoplasm | 2.2.1.2 | 562983.3.1356_41.peg or 562983.3.676_41.peg | -
Sedoheptulose 1,7-bisphosphate D-glyceraldehyde-3-phosphate-lyase | Sedoheptulose 1,7-bisphosphate <-> Dihydroxyacetone phosphate + D-Erythrose 4-phosphate | cytoplasm | 4.1.2.13 | g.2335.peg.1534 | -
Transketolase | D-Erythrose 4-phosphate + D-xylulose 5-phosphate(2-) <-> D-Fructose 6-phosphate + Glyceraldehyde 3-phosphate | cytoplasm | 2.2.1.1 | 562983.3.1567_42.peg | -
Transketolase | alpha-D-Ribose 5-phosphate + D-xylulose 5-phosphate(2-) <-> Glyceraldehyde 3-phosphate + Sedoheptulose 7-phosphate | cytoplasm | 2.2.1.1 | 562983.3.1567_42.peg | -
ATPSedoheptulose 7-phosphate 1-phosphotransferase | ATP + Sedoheptulose 7-phosphate -> ADP + H+ + Sedoheptulose 1,7-bisphosphate | cytoplasm | 2.7.1.11 | g.2335.peg.290 | -
beta-D-Glucose-6-phosphateNADP+ 1-oxoreductase | beta-D-glucose 6-phosphate + NADP+ <-> 6-phospho-D-glucono-1,5-lactone + H+ + NADPH | cytoplasm | 1.1.1.49 | 562983.3.709_46.peg | -
6-Phosphogluconolactonase | 6-phospho-D-glucono-1,5-lactone + H2O -> 6-Phospho-D-gluconate + H+ | cytoplasm | 3.1.1.31 | 562983.3.627_32.peg | -
Phosphogluconate Dehydrogenase | 6-Phospho-D-gluconate + NADP+ -> CO2 + NADPH + D-ribulose 5-phosphate(2-) | cytoplasm | 1.1.1.351, 1.1.1.44 | 562983.3.708_18.peg | -
Ribulose 5-Phosphate 3-Epimerase | D-ribulose 5-phosphate(2-) <-> D-xylulose 5-phosphate(2-) | cytoplasm | 5.1.3.1 | g.2335.peg.931 | -
Ribose-5-Phosphate Isomerase | alpha-D-Ribose 5-phosphate <-> D-ribulose 5-phosphate(2-) | cytoplasm | 5.3.1.6 | 562983.3.400_39.peg | -
glucose 6-phosphate dehydrogenase | D-Glucose 6-phosphate + NADP+ -> 6-phospho-D-glucono-1,5-lactone + H+ + NADPH | cytoplasm | - | 562983.3.709_46.peg | -
Ribokinase | ATP + D-ribose -> ADP + H+ + alpha-D-Ribose 5-phosphate | cytoplasm | 2.7.1.15 | - | -
Phosphoribosylpyrophosphate Synthetase | ATP + alpha-D-Ribose 5-phosphate <-> AMP + H+ + 5-Phospho-alpha-D-ribose 1-diphosphate | cytoplasm | 2.7.6.1 | g.2335.peg.1319 | -
D-Ribulokinase | ATP + D-ribulose -> ADP + H+ + D-ribulose 5-phosphate(2-) | cytoplasm | 2.7.1.47 | g.2335.peg.801 | -
L-ribulokinase (L-ribulose) | ATP + L-Ribulose -> ADP + H+ + L-Ribulose 5-phosphate | cytoplasm | 2.7.1.16 | - | -
Xylitol Dehydrogenase (D-Xyulose-Forming) | NAD+ + xylitol <-> H+ + NADH + D-xylulose | cytoplasm | 1.1.1.9 | g.2335.peg.1668 | -

Genes: g.2335.peg.1598, g.2335.peg.1534, 562983.3.709_46.peg, 562983.3.708_18.peg, g.2335.peg.290, 562983.3.627_32.peg, g.2335.peg.1319, g.2335.peg.801, g.2335.peg.931, 562983.3.400_39.peg, 562983.3.1356_41.peg, 562983.3.676_41.peg, 562983.3.1567_42.peg, g.2335.peg.1668

Subsystem: Pentose phosphate pathway